# Cardiolipin Biosynthesis CL(16:1(9Z)/22:5(4Z,7Z,10Z,13Z,16Z)/18:2(9Z,12Z)/16:0) (SMP0211410)

Organism: Homo sapiens
Category: Metabolite Pathway / Metabolic

## Summary
Cardiolipin (CL) is an important component of the inner mitochondrial membrane where it constitutes about 20% of the total lipid composition. It is essential for the optimal function of numerous enzymes that are involved in mitochondrial energy metabolism (Wikipedia). Cardiolipin biosynthesis occurs mainly in the mitochondria, but there also exists an alternative synthesis route for CDP-diacylglycerol that takes place in the endoplasmic reticulum. This second route may supplement this pathway. All membrane-localized enzymes are coloured dark green in the image. First, dihydroxyacetone phosphate (or glycerone phosphate) from glycolysis is used by the cytosolic enzyme glycerol-3-phosphate dehydrogenase [NAD(+)] to synthesize sn-glycerol 3-phosphate. Second, the mitochondrial outer membrane enzyme glycerol-3-phosphate acyltransferase esterifies an acyl-group to the sn-1 position of sn-glycerol 3-phosphate to form 1-acyl-sn-glycerol 3-phosphate (lysophosphatidic acid or LPA). Third, the enzyme 1-acyl-sn-glycerol-3-phosphate acyltransferase converts LPA into phosphatidic acid (PA or 1,2-diacyl-sn-glycerol 3-phosphate) by esterifying an acyl-group to the sn-2 position of the glycerol backbone. PA is then transferred to the inner mitochondrial membrane to continue cardiolipin synthesis. Fourth, magnesium-dependent phosphatidate cytidylyltransferase catalyzes the conversion of PA into CDP-diacylglycerol. Fifth, CDP-diacylglycerol--glycerol-3-phosphate 3-phosphatidyltransferase synthesizes phosphatidylglycerophosphate (PGP). Sixth, phosphatidylglycerophosphatase and protein-tyrosine phosphatase dephosphorylates PGP to form phosphatidylglycerol (PG). Last, cardiolipin synthase catalyzes the synthesis of cardiolipin by transferring a phosphatidyl group from a second CDP-diacylglycerol to PG. It requires a divalent metal cation cofactor.

## Proteins
Glycerol-3-phosphate dehydrogenase [NAD(+)], cytoplasmic (GPD1, P21695); 1-Acyl-sn-glycerol-3-phosphate acyltransferase epsilon (AGPAT5, Q9NUQ2); Phosphatidate cytidylyltransferase 2 (CDS2, O95674); CDP-diacylglycerol--glycerol-3-phosphate 3-phosphatidyltransferase, mitochondrial (PGS1, Q32NB8); Phosphatidylglycerophosphatase and protein-tyrosine phosphatase 1 (PTPMT1, Q8WUK0); Cardiolipin synthase (CRLS1, Q9UJA2); Glycerol-3-phosphate acyltransferase

## Genes in the diagram
GPAM

## Metabolites
CDP-DG(16:1(9Z)/22:5(4Z,7Z,10Z,13Z,16Z)); CDP-DG(18:2(9Z,12Z)/16:0); Coenzyme A; Cytidine monophosphate; Cytidine triphosphate; Dihydroxyacetone phosphate; Glycerol 3-phosphate; Hydrogen Ion; LysoPA(16:1(9Z)/0:0); NAD; NADH; Osbondoyl-CoA; PA(16:1(9Z)/22:5(4Z,7Z,10Z,13Z,16Z)); PG(16:0/16:0); PGP(16:1(9Z)/22:5(4Z,7Z,10Z,13Z,16Z)); Phosphate; Pyrophosphate; Water

## Reactions among these elements
1. Dihydroxyacetone phosphate + NADH => Glycerol 3-phosphate + NAD; enzyme: Glycerol-3-phosphate dehydrogenase [NAD(+)], cytoplasmic (GPD1)
2. LysoPA(16:1(9Z)/0:0) + Osbondoyl-CoA => PA(16:1(9Z)/22:5(4Z,7Z,10Z,13Z,16Z)) + Coenzyme A; enzyme: 1-Acyl-sn-glycerol-3-phosphate acyltransferase epsilon (AGPAT5)
3. Cytidine triphosphate + PA(16:1(9Z)/22:5(4Z,7Z,10Z,13Z,16Z)) => Pyrophosphate + CDP-DG(16:1(9Z)/22:5(4Z,7Z,10Z,13Z,16Z)); enzyme: Phosphatidate cytidylyltransferase 2 (CDS2)
4. CDP-DG(16:1(9Z)/22:5(4Z,7Z,10Z,13Z,16Z)) + Glycerol 3-phosphate => PGP(16:1(9Z)/22:5(4Z,7Z,10Z,13Z,16Z)) + Cytidine monophosphate; enzyme: CDP-diacylglycerol--glycerol-3-phosphate 3-phosphatidyltransferase, mitochondrial (PGS1)

## References
PMID 16678169, PMID 21173190, PMID 22409430, PMID 18238778, PMID 16460752, PMID 24549054, PMID 7772607, PMID 14702039, PMID 17974005